Sulfur metabolism in Staphylococcus warneri (strain SG1)
Subsystem of Path2Models BMID000000142563, a genome-scale metabolic model of Staphylococcus warneri (strain SG1). It holds 11 reactions and 8 genes.
The model assigns no subsystems; reactions are grouped by the KEGG pathway of their KEGG reaction, so a group may be only a fragment of its pathway. Arrows are two-way because the pipeline did not curate directions.

reaction | equation | compartment | EC | gene rule | PMID
O3-acetyl-L-serine:hydrogen-sulfide 2-amino-2-carboxyethyltransferase | acetate + L-cysteine zwitterion ⇌ O-acetyl-L-serine zwitterion + hydrogen sulfide | intracellular | 2.5.1.47, 2.5.1.49, 2.5.1.65, 4.2.99.8 | A284_10785 or A284_11090 | -
acetyl-CoA:L-serine O-acetyltransferase | CoA + O-acetyl-L-serine zwitterion ⇌ acetyl-CoA(4-) + L-serine | intracellular | 2.3.1.30 | A284_10705 | -
hydrogen-sulfide:NADP+ oxidoreductase | 3 H2O + 3 NADP(+) + hydrogen sulfide ⇌ 3 H(+) + 3 NADPH + HSO(3)(-) | intracellular | 1.8.1.2, 1.8.2.2 | A284_01305 or A284_01310 | -
adenosine 3',5'-bisphosphate,sulfite:oxidized-thioredoxin oxidoreductase (3'-phosphoadenosine-5'-phosphosulfate -forming) | H(+) + thioredoxin disulfide + adenosine 3',5'-bisphosphate + HSO(3)(-) ⇌ thioredoxin + 3'-phosphoadenosine-5'-phosphosulfate | intracellular | 1.8.4.8 | A284_01300 | -
ATP:adenylylsulfate 3'-phosphotransferase | H(+) + 3'-phosphoadenosine-5'-phosphosulfate + ADP ⇌ adenosine 5'-phosphosulfate + ATP | intracellular | 2.7.1.25 | A284_01335 | -
ATP:sulfate adenylyltransferase | H(+) + ATP + sulfate ⇌ diphosphate(3-) + adenosine 5'-phosphosulfate | intracellular | 2.7.7.4 | A284_01330 | -
3'-Phospho-5'-adenylyl sulfate 3'-phosphohydrolase | H2O + 3'-phosphoadenosine-5'-phosphosulfate ⇌ adenosine 5'-phosphosulfate + phosphate | intracellular | 3.1.3.7 | A284_01335 | -
ADP:sulfate adenylyltransferase | H(+) + sulfate + ADP ⇌ adenosine 5'-phosphosulfate + phosphate | intracellular | 2.7.7.5 | A284_01330 | -
Adenylylsulfate sulfohydrolase | H2O + adenosine 5'-phosphosulfate ⇌ 2 H(+) + AMP + sulfate | intracellular | 3.6.2.1 | A284_01330 | -
Hydrogen-sulfide:ferredoxin oxidoreductase | 8 H(+) + 3 reduced ferredoxin + HSO(3)(-) ⇌ 3 oxidized ferredoxin + 3 H2O + hydrogen sulfide | intracellular | 1.8.7.1 | A284_01305 or A284_01310 | -
hydrogen-sulfide:acceptor oxidoreductase | 3 H2O + hydrogen sulfide + an oxidized electron acceptor ⇌ 6 H(+) + AH2 + HSO(3)(-) | intracellular | 1.8.99.1 | A284_01305 or A284_01310 | -